XR_BR (itsamit/BovineGut): Ether lipid metabolism
Organism: an organism or community that the file does not name
4 reactions and 2 genes.
The model file names no subsystems; reactions are grouped by the subsystem or pathway that their identifiers have in BiGG, VMH, KEGG or MetaCyc, so a group may be only a fragment of its pathway.

1. rxn07261, EC 2.7.8.1
   Plasmenylethanolamine + CMP + 2 H+ ⇌ CDPethanolamine + 1-Alkenyl-2-acylglycerol  (c0br)
   Genes: fig|6666666.1104739.peg.577

2. CDPethanolamine 1 alkyl 2 acylglycerol ethanolaminephosphotransferase, EC 2.7.8.1
   1-Alkyl-2-acylglycerol + CDPethanolamine ⇌ 1-Alkyl-2-acylglycerophosphoethanolamine + CMP + 2 H+  (c0br)
   Genes: fig|6666666.1104739.peg.577

3. rxn07261, EC 2.7.8.1
   Plasmenylethanolamine + CMP + 2 H+ ⇌ CDPethanolamine + 1-Alkenyl-2-acylglycerol  (c0pr)
   Genes: fig|6666666.670881.peg.2439

4. CDPethanolamine 1 alkyl 2 acylglycerol ethanolaminephosphotransferase, EC 2.7.8.1
   1-Alkyl-2-acylglycerol + CDPethanolamine ⇌ 1-Alkyl-2-acylglycerophosphoethanolamine + CMP + 2 H+  (c0pr)
   Genes: fig|6666666.670881.peg.2439